Citrate cycle (TCA cycle) - Burkholderia sp. MS389
KEGG pathway burm00020
Organism: Burkholderia sp. MS389 (Prokaryotes > Bacteria > Betaproteobacteria > Burkholderia)
Projected from a reference pathway through KEGG orthologs, so not all of it need apply to this organism.
Only part of this genome's gene assignments is listed here.
Class: Metabolism > Carbohydrate metabolism

The citrate cycle (TCA cycle, Krebs cycle) is an important aerobic pathway for the final steps of the oxidation of carbohydrates and fatty acids. The cycle starts with acetyl-CoA, the activated form of acetate, derived from glycolysis and pyruvate oxidation for carbohydrates and from beta oxidation of fatty acids. The two-carbon acetyl group in acetyl-CoA is transferred to the four-carbon compound of oxaloacetate to form the six-carbon compound of citrate. In a series of reactions two carbons in citrate are oxidized to CO2 and the reaction pathway supplies NADH for use in the oxidative phosphorylation and other metabolic processes. The pathway also supplies important precursor metabolites including 2-oxoglutarate. At the end of the cycle the remaining four-carbon part is transformed back to oxaloacetate. According to the genome sequence data, many organisms seem to lack genes for the full cycle, but contain genes for specific segments.

Citrate cycle (TCA cycle, Krebs cycle) (module M00009, complete in this genome):
1) Acetyl-CoA + Oxaloacetate <=> Citrate. Citrate + CoA <=> Acetyl-CoA + H2O + Oxaloacetate (R00351, EC 2.3.3.1, 2.3.3.5). Catalysed by citrate synthase: GJG85_13500, gltA (GJG85_29100), GJG85_29365; 2-methylcitrate synthase: prpC (GJG85_24740).
2) Citrate <=> Isocitrate. Citrate <=> cis-Aconitate + H2O (R01325, EC 4.2.1.3). Catalysed by aconitate hydratase 2 / 2-methylisocitrate dehydratase: acnB (GJG85_20420); aconitate hydratase A / 2-methylisocitrate dehydratase: acnA (GJG85_29045). Then: Isocitrate <=> cis-Aconitate + H2O (R01900, EC 4.2.1.3). Catalysed by aconitate hydratase 2 / 2-methylisocitrate dehydratase: acnB; aconitate hydratase A / 2-methylisocitrate dehydratase: acnA. Alternatively: Citrate <=> Isocitrate (R01324, EC 4.2.1.3). Catalysed by aconitate hydratase 2 / 2-methylisocitrate dehydratase: acnB; aconitate hydratase A / 2-methylisocitrate dehydratase: acnA.
3) Isocitrate => 2-Oxoglutarate. Isocitrate + NADP+ <=> Oxalosuccinate + NADPH + H+ (R01899, EC 1.1.1.42). Catalysed by isocitrate dehydrogenase: GJG85_13445, GJG85_13450. Then: Oxalosuccinate <=> 2-Oxoglutarate + CO2 (R00268, EC 1.1.1.42). Catalysed by isocitrate dehydrogenase: GJG85_13445, GJG85_13450. Alternatively: Isocitrate + NADP+ <=> 2-Oxoglutarate + CO2 + NADPH + H+ (R00267, EC 1.1.1.42). Catalysed by isocitrate dehydrogenase: GJG85_13445, GJG85_13450.
4) 2-Oxoglutarate + Enzyme N6-(lipoyl)lysine => [Dihydrolipoyllysine-residue succinyltransferase] S-succinyldihydrolipoyllysine. 2-Oxoglutarate + Thiamin diphosphate <=> 3-Carboxy-1-hydroxypropyl-ThPP + CO2 (R00621, EC 1.2.4.2). Catalysed by 2-oxoglutarate dehydrogenase E1 component: GJG85_07575. Then: 3-Carboxy-1-hydroxypropyl-ThPP + Enzyme N6-(lipoyl)lysine <=> [Dihydrolipoyllysine-residue succinyltransferase] S-succinyldihydrolipoyllysine + Thiamin diphosphate (R03316, EC 1.2.4.2). Catalysed by 2-oxoglutarate dehydrogenase E1 component: GJG85_07575. Alternatively: 2-Oxoglutarate + Enzyme N6-(lipoyl)lysine <=> [Dihydrolipoyllysine-residue succinyltransferase] S-succinyldihydrolipoyllysine + CO2 (R01700, EC 1.2.4.2). Catalysed by 2-oxoglutarate dehydrogenase E1 component: GJG85_07575.
5) [Dihydrolipoyllysine-residue succinyltransferase] S-succinyldihydrolipoyllysine <=> Succinyl-CoA + Enzyme N6-(dihydrolipoyl)lysine. Succinyl-CoA + Enzyme N6-(dihydrolipoyl)lysine <=> CoA + [Dihydrolipoyllysine-residue succinyltransferase] S-succinyldihydrolipoyllysine (R02570, EC 2.3.1.61). Catalysed by 2-oxoglutarate dehydrogenase E2 component (dihydrolipoamide succinyltransferase): odhB (GJG85_07580).
6) Enzyme N6-(dihydrolipoyl)lysine <=> Enzyme N6-(lipoyl)lysine. Enzyme N6-(dihydrolipoyl)lysine + NAD+ <=> Enzyme N6-(lipoyl)lysine + NADH + H+ (R07618, EC 1.8.1.4). Catalysed by dihydrolipoyl dehydrogenase: lpdA (GJG85_06180), lpdA (GJG85_07585), lpdA (GJG85_11360).
7) Succinyl-CoA <=> Succinate. ATP + Succinate + CoA <=> ADP + Orthophosphate + Succinyl-CoA (R00405, EC 6.2.1.5). Catalysed by succinyl-CoA synthetase alpha subunit: sucD (GJG85_14065); succinyl-CoA synthetase beta subunit: sucC (GJG85_14070). Alternatively: Succinyl-CoA + Acetate <=> Acetyl-CoA + Succinate (R10343, EC 2.8.3.18). Catalysed by succinyl-CoA:acetate CoA-transferase: GJG85_17415.
8) Succinate <=> Fumarate. Quinone + Succinate <=> Hydroquinone + Fumarate (R02164, EC 1.3.5.1). Catalysed by succinate dehydrogenase flavoprotein subunit: GJG85_29085; succinate dehydrogenase iron-sulfur subunit: GJG85_29090, GJG85_33535; succinate dehydrogenase cytochrome b subunit: sdhC (GJG85_29075); succinate dehydrogenase membrane anchor subunit: sdhD (GJG85_29080).
9) Fumarate <=> (S)-Malate. (S)-Malate <=> Fumarate + H2O (R01082, EC 4.2.1.2). Catalysed by fumarate hydratase, class I: GJG85_11690; fumarate hydratase, class II: fumC (GJG85_05405).
10) (S)-Malate => Oxaloacetate. (S)-Malate + NAD+ <=> Oxaloacetate + NADH + H+ (R00342, EC 1.1.1.37). Catalysed by malate dehydrogenase: GJG85_29065. Alternatively: (S)-Malate + Quinone <=> Oxaloacetate + Hydroquinone (R00361, EC 1.1.5.4). Catalysed by malate dehydrogenase (quinone): mqo (GJG85_26085).

Pyruvate oxidation, pyruvate => acetyl-CoA (module M00307, complete in this genome):
1) Pyruvate + Thiamin diphosphate => 2-(alpha-Hydroxyethyl)thiamine diphosphate. Pyruvate + Thiamin diphosphate <=> 2-(alpha-Hydroxyethyl)thiamine diphosphate + CO2 (R00014, EC 1.2.4.1). Catalysed by pyruvate dehydrogenase E1 component: aceE (GJG85_11370), mdeB (GJG85_26445).
2) 2-(alpha-Hydroxyethyl)thiamine diphosphate + Enzyme N6-(lipoyl)lysine <=> [Dihydrolipoyllysine-residue acetyltransferase] S-acetyldihydrolipoyllysine + Thiamin diphosphate (R03270, EC 1.2.4.1). Catalysed by pyruvate dehydrogenase E1 component: aceE, mdeB.
3) [Dihydrolipoyllysine-residue acetyltransferase] S-acetyldihydrolipoyllysine <=> Acetyl-CoA + Enzyme N6-(dihydrolipoyl)lysine. Acetyl-CoA + Enzyme N6-(dihydrolipoyl)lysine <=> CoA + [Dihydrolipoyllysine-residue acetyltransferase] S-acetyldihydrolipoyllysine (R02569, EC 2.3.1.12). Catalysed by pyruvate dehydrogenase E2 component (dihydrolipoyllysine-residue acetyltransferase): GJG85_09470, aceF (GJG85_11365), GJG85_29605.
- Alternative to steps 1-3: Pyruvate => Acetyl-CoA. Pyruvate + CoA + NAD+ <=> Acetyl-CoA + CO2 + NADH + H+ (R00209, EC 1.2.1.104). Catalysed by pyruvate dehydrogenase E1 component: aceE, mdeB; dihydrolipoyl dehydrogenase: lpdA; pyruvate dehydrogenase E2 component (dihydrolipoyllysine-residue acetyltransferase): GJG85_09470, aceF, GJG85_29605.
4) Enzyme N6-(dihydrolipoyl)lysine <=> Enzyme N6-(lipoyl)lysine. Reaction R07618 (lpdA), as in step 6 of module M00009.

Further reactions:
- Oxaloacetate => Phosphoenolpyruvate. GTP + Oxaloacetate <=> GDP + Phosphoenolpyruvate + CO2 (R00431, EC 4.1.1.32). Catalysed by phosphoenolpyruvate carboxykinase (GTP): GJG85_19050.
- Oxaloacetate => Phosphoenolpyruvate. ITP + Oxaloacetate <=> IDP + Phosphoenolpyruvate + CO2 (R00726, EC 4.1.1.32). Catalysed by phosphoenolpyruvate carboxykinase (GTP): GJG85_19050.

Modules complete in this genome:
- Citrate cycle, first carbon oxidation, oxaloacetate => 2-oxoglutarate (M00010)
- Citrate cycle, second carbon oxidation, 2-oxoglutarate => oxaloacetate (M00011)
- Gluconeogenesis, oxaloacetate => fructose-6P (M00003)
- Citrate cycle (TCA cycle, Krebs cycle) (M00009)
- Pyruvate oxidation, pyruvate => acetyl-CoA (M00307)
- Methylcitrate cycle (M00982)
